Fructose and mannose metabolism in an organism or community that the file does not name
Subsystem of iCS1224 (zoey-rw/soil_microbe_GEMs), a genome-scale metabolic model of an organism or community that the file does not name. It holds 13 reactions and 13 genes.
The model file names no subsystems; reactions are grouped by the subsystem or pathway that their identifiers have in BiGG, VMH, KEGG or MetaCyc, so a group may be only a fragment of its pathway.

- NAD + L-Fucose <-> NADH + H+ + L-Fucono-1,5-lactone in the cytosol_0. L-fucose dehydrogenase (EC 1.1.1.122), encoded by RL_RS02715.
- H2O + L-Fucono-1,5-lactone <-> H+ + L-Fuconate in the cytosol_0. L-fuconolactonase, encoded by RL_RS32790.
- L-Fuconate -> H2O + 2-Dehydro-3-deoxy-L-fuconate in the cytosol_0. L-fuconate dehydratase (EC 4.2.1.68), encoded by RL_RS32775.
- NAD + 2-Dehydro-3-deoxy-L-fuconate <-> NADH + H+ + (5S)-5-hydroxy-2,4-dioxohexanoate in the cytosol_0. 2-keto-3-deoxy-L-fuconate dehydrogenase, encoded by RL_RS32780.
- H2O + (5S)-5-hydroxy-2,4-dioxohexanoate -> Pyruvate + H+ + L-Lactate in the cytosol_0. L-2,4-diketo-3-deoxyrhamnoate hydrolase, encoded by RL_RS00080.
- NADP + GDP-L-fucose <-> NADPH + H+ + GDP-4-dehydro-D-rhamnose in the cytosol_0. GDP-L-fucose:NADP+ 4-oxidoreductase (3,5-epimerizing) (EC 1.1.1.271), encoded by RL_RS04320.
- ATP + D-Mannose -> ADP + H+ + D-mannose-6-phosphate in the cytosol_0. D-mannose kinase (EC 2.7.1.1), encoded by RL_RS21760.
- D-mannose-6-phosphate <-> D-Mannose1-phosphate in the cytosol_0. phosphomannomutase (EC 5.4.2.8), encoded by RL3674. Gene required for growth on minimal media
- GTP + H+ + D-Mannose1-phosphate -> PPi + GDP-mannose in the cytosol_0. mannose-1-phosphate guanylyltransferase (EC 2.7.7.13), encoded by RL_RS40210.
- GDP-mannose -> H2O + GDP-4-dehydro-D-rhamnose in the cytosol_0. GDP-mannose 4,6-hydro-lyase (GDP-4-dehydro-6-deoxy-D-mannose-forming) (EC 4.2.1.47), encoded by RL_RS04315.
- L-Rhamnulose 1-phosphate <-> Glycerone-phosphate + L-Lactaldehyde in the cytosol_0. L-rhamnulose-1-phosphate aldolase (EC 4.1.2.19), encoded by RL_RS31855.
- NAD + D-Mannitol -> NADH + H+ + D-Fructose in the cytosol_0. D-Mannitol:NAD+ 2-oxidoreductase (EC 1.1.1.11), encoded by RL_RS21725.
- NAD + Sorbitol -> NADH + H+ + D-Fructose in the cytosol_0. D-sorbitol:NAD+ 2-oxidoreductase (EC 1.1.1.14), encoded by RL_RS03425.